A KEGG organism pathway
Organism: Achromobacter xylosoxidans NBRC 15126 = ATCC 27061 (Prokaryotes > Bacteria > Betaproteobacteria > Achromobacter)
Derived from the reference map by orthology, which does not show that the pathway is active here.
Only part of this genome's gene assignments is listed here.

## Genes
- AX27061_2447: Flagellar protein FlgJ [K02395]
- AX27061_2448: Flagellar hook-associated protein FlgK [K02396]
- AX27061_2436: Flagellar biosynthesis protein FlgN [K02399]
- AX27061_2434: Flagellar biosynthesis protein FlhA [K02400]
- AX27061_2417: Flagellar biosynthesis protein FliC [K02406]
- AX27061_2468: Flagellar M-ring protein FliF [K02409]
- AX27061_2465: Flagellum-specific ATP synthase FliI [K02412; EC 7.4.2.8]
- AX27061_2474: Flagellar biosynthesis protein FliS [K02422]
- AX27061_2473: Flagellar biosynthesis protein FliT [K02423]
- AX27061_5060: ABC-type amino acid transport/signal transduction system, periplasmic component [K02424]
- AX27061_2422: Flagellar motor rotation protein MotA [K02556]
- AX27061_3229: Flagellar motor rotation protein MotA [K02556]
- AX27061_2423: Flagellar motor rotation protein MotB [K02557]
- AX27061_3230: Flagellar motor rotation protein MotB [K02557]
- AX27061_0148: RNA polymerase sigma-54 factor RpoN [K03092]

This pathway is Flagellar assembly - Achromobacter xylosoxidans NBRC 15126 = ATCC 27061.
KEGG pathway axn02040
Class: Cellular Processes > Cell motility
